Glycerophospholipid metabolism in Saccharomyces cerevisiae S288C (part 3 of 3)
Subsystem of The Consensus Genome-Scale Metabolic Model of Yeast (hongzhonglu/digital_cell_course), a genome-scale metabolic model of Saccharomyces cerevisiae S288C. It holds 313 reactions and 20 genes.

216. MLCL (2-18:1, 3-18:1, 4-16:1):PC (1-18:1, 2-18:1) acyltransferase, mitochondrial membrane, EC 2.3.1.23
   monolysocardiolipin (2-18:1, 3-18:1, 4-16:1) + phosphatidylcholine (1-18:1, 2-18:1) <-> 1-acylglycerophosphocholine (18:1) + cardiolipin (1-18:1, 2-18:1, 3-18:1, 4-16:1)  (mitochondrial membrane)
   Genes: TAZ1 [YPR140W]
   Evidence: PMID 22345606

217. MLCL (2-18:1, 3-16:0, 4-18:1):PC (1-18:1, 2-16:1) acyltransferase, mitochondrial membrane, EC 2.3.1.23
   monolysocardiolipin (2-18:1, 3-16:0, 4-18:1) + phosphatidylcholine (1-18:1, 2-16:1) <-> cardiolipin (1-16:1, 2-18:1, 3-16:0, 4-18:1) + 1-acylglycerophosphocholine (18:1)  (mitochondrial membrane)
   Genes: TAZ1 [YPR140W]
   Evidence: PMID 22345606

218. MLCL (2-18:1, 3-16:0, 4-18:1):PC (1-16:0, 2-16:1) acyltransferase, mitochondrial membrane, EC 2.3.1.23
   monolysocardiolipin (2-18:1, 3-16:0, 4-18:1) + phosphatidylcholine (1-16:0, 2-16:1) <-> cardiolipin (1-16:1, 2-18:1, 3-16:0, 4-18:1) + 1-acylglycerophosphocholine (16:0)  (mitochondrial membrane)
   Genes: TAZ1 [YPR140W]
   Evidence: PMID 22345606

219. MLCL (2-18:1, 3-16:0, 4-18:1):PC (1-16:1, 2-16:1) acyltransferase, mitochondrial membrane, EC 2.3.1.23
   monolysocardiolipin (2-18:1, 3-16:0, 4-18:1) + phosphatidylcholine (1-16:1, 2-16:1) <-> cardiolipin (1-16:1, 2-18:1, 3-16:0, 4-18:1) + 1-acylglycerophosphocholine (16:1)  (mitochondrial membrane)
   Genes: TAZ1 [YPR140W]
   Evidence: PMID 22345606

220. MLCL (2-18:1, 3-16:0, 4-18:1):PC (1-18:0, 2-16:1) acyltransferase, mitochondrial membrane, EC 2.3.1.23
   monolysocardiolipin (2-18:1, 3-16:0, 4-18:1) + phosphatidylcholine (1-18:0, 2-16:1) <-> cardiolipin (1-16:1, 2-18:1, 3-16:0, 4-18:1) + 1-acylglycerophosphocholine (18:0)  (mitochondrial membrane)
   Genes: TAZ1 [YPR140W]
   Evidence: PMID 22345606

221. MLCL (2-18:1, 3-18:1, 4-16:1):PC (1-18:0, 2-18:1) acyltransferase, mitochondrial membrane, EC 2.3.1.23
   monolysocardiolipin (2-18:1, 3-18:1, 4-16:1) + phosphatidylcholine (1-18:0, 2-18:1) <-> 1-acylglycerophosphocholine (18:0) + cardiolipin (1-18:1, 2-18:1, 3-18:1, 4-16:1)  (mitochondrial membrane)
   Genes: TAZ1 [YPR140W]
   Evidence: PMID 22345606

222. MLCL (2-18:1, 3-16:0, 4-18:1):PC (1-18:0, 2-18:1) acyltransferase, mitochondrial membrane, EC 2.3.1.23
   monolysocardiolipin (2-18:1, 3-16:0, 4-18:1) + phosphatidylcholine (1-18:0, 2-18:1) <-> 1-acylglycerophosphocholine (18:0) + cardiolipin (1-18:1, 2-18:1, 3-16:0, 4-18:1)  (mitochondrial membrane)
   Genes: TAZ1 [YPR140W]
   Evidence: PMID 22345606

223. MLCL (2-18:1, 3-16:1, 4-18:1):PC (1-18:0, 2-16:1) acyltransferase, mitochondrial membrane, EC 2.3.1.23
   monolysocardiolipin (2-18:1, 3-16:1, 4-18:1) + phosphatidylcholine (1-18:0, 2-16:1) <-> cardiolipin (1-16:1, 2-18:1, 3-16:1, 4-18:1) + 1-acylglycerophosphocholine (18:0)  (mitochondrial membrane)
   Genes: TAZ1 [YPR140W]
   Evidence: PMID 22345606

224. MLCL (2-18:1, 3-16:1, 4-18:1):PC (1-16:0, 2-16:1) acyltransferase, mitochondrial membrane, EC 2.3.1.23
   monolysocardiolipin (2-18:1, 3-16:1, 4-18:1) + phosphatidylcholine (1-16:0, 2-16:1) <-> cardiolipin (1-16:1, 2-18:1, 3-16:1, 4-18:1) + 1-acylglycerophosphocholine (16:0)  (mitochondrial membrane)
   Genes: TAZ1 [YPR140W]
   Evidence: PMID 22345606

225. MLCL (2-18:1, 3-16:1, 4-18:1):PC (1-16:1, 2-16:1) acyltransferase, mitochondrial membrane, EC 2.3.1.23
   monolysocardiolipin (2-18:1, 3-16:1, 4-18:1) + phosphatidylcholine (1-16:1, 2-16:1) <-> cardiolipin (1-16:1, 2-18:1, 3-16:1, 4-18:1) + 1-acylglycerophosphocholine (16:1)  (mitochondrial membrane)
   Genes: TAZ1 [YPR140W]
   Evidence: PMID 22345606

226. MLCL (2-18:1, 3-16:1, 4-18:1):PC (1-18:1, 2-16:1) acyltransferase, mitochondrial membrane, EC 2.3.1.23
   monolysocardiolipin (2-18:1, 3-16:1, 4-18:1) + phosphatidylcholine (1-18:1, 2-16:1) <-> cardiolipin (1-16:1, 2-18:1, 3-16:1, 4-18:1) + 1-acylglycerophosphocholine (18:1)  (mitochondrial membrane)
   Genes: TAZ1 [YPR140W]
   Evidence: PMID 22345606

227. MLCL (1-16:1, 2-18:1, 4-18:1):PC (1-16:0, 2-16:1) acyltransferase, mitochondrial membrane, EC 2.3.1.23
   monolysocardiolipin (1-16:1, 2-18:1, 4-18:1) + phosphatidylcholine (1-16:0, 2-16:1) <-> cardiolipin (1-16:1, 2-18:1, 3-16:1, 4-18:1) + 1-acylglycerophosphocholine (16:0)  (mitochondrial membrane)
   Genes: TAZ1 [YPR140W]
   Evidence: PMID 22345606

228. MLCL (1-16:1, 2-18:1, 4-18:1):PC (1-16:1, 2-16:1) acyltransferase, mitochondrial membrane, EC 2.3.1.23
   monolysocardiolipin (1-16:1, 2-18:1, 4-18:1) + phosphatidylcholine (1-16:1, 2-16:1) <-> cardiolipin (1-16:1, 2-18:1, 3-16:1, 4-18:1) + 1-acylglycerophosphocholine (16:1)  (mitochondrial membrane)
   Genes: TAZ1 [YPR140W]
   Evidence: PMID 22345606

229. MLCL (1-16:1, 2-18:1, 4-18:1):PC (1-18:0, 2-16:1) acyltransferase, mitochondrial membrane, EC 2.3.1.23
   monolysocardiolipin (1-16:1, 2-18:1, 4-18:1) + phosphatidylcholine (1-18:0, 2-16:1) <-> cardiolipin (1-16:1, 2-18:1, 3-16:1, 4-18:1) + 1-acylglycerophosphocholine (18:0)  (mitochondrial membrane)
   Genes: TAZ1 [YPR140W]
   Evidence: PMID 22345606

230. MLCL (1-16:1, 2-18:1, 4-18:1):PC (1-18:1, 2-16:1) acyltransferase, mitochondrial membrane, EC 2.3.1.23
   monolysocardiolipin (1-16:1, 2-18:1, 4-18:1) + phosphatidylcholine (1-18:1, 2-16:1) <-> cardiolipin (1-16:1, 2-18:1, 3-16:1, 4-18:1) + 1-acylglycerophosphocholine (18:1)  (mitochondrial membrane)
   Genes: TAZ1 [YPR140W]
   Evidence: PMID 22345606

231. MLCL (2-18:1, 3-16:0, 4-18:1):PC (1-18:1, 2-18:1) acyltransferase, mitochondrial membrane, EC 2.3.1.23
   monolysocardiolipin (2-18:1, 3-16:0, 4-18:1) + phosphatidylcholine (1-18:1, 2-18:1) <-> 1-acylglycerophosphocholine (18:1) + cardiolipin (1-18:1, 2-18:1, 3-16:0, 4-18:1)  (mitochondrial membrane)
   Genes: TAZ1 [YPR140W]
   Evidence: PMID 22345606

232. MLCL (2-18:1, 3-16:1, 4-18:1):PC (1-18:1, 2-18:1) acyltransferase, mitochondrial membrane, EC 2.3.1.23
   monolysocardiolipin (2-18:1, 3-16:1, 4-18:1) + phosphatidylcholine (1-18:1, 2-18:1) <-> 1-acylglycerophosphocholine (18:1) + cardiolipin (1-18:1, 2-18:1, 3-16:1, 4-18:1)  (mitochondrial membrane)
   Genes: TAZ1 [YPR140W]
   Evidence: PMID 22345606

233. MLCL (1-16:0, 2-16:1, 4-16:1):PC (1-18:1, 2-16:1) acyltransferase, mitochondrial membrane, EC 2.3.1.23
   monolysocardiolipin (1-16:0, 2-16:1, 4-16:1) + phosphatidylcholine (1-18:1, 2-16:1) <-> cardiolipin (1-16:0, 2-16:1, 3-16:1, 4-16:1) + 1-acylglycerophosphocholine (18:1)  (mitochondrial membrane)
   Genes: TAZ1 [YPR140W]
   Evidence: PMID 22345606

234. MLCL (1-16:0, 2-16:1, 4-16:1):PC (1-16:0, 2-16:1) acyltransferase, mitochondrial membrane, EC 2.3.1.23
   monolysocardiolipin (1-16:0, 2-16:1, 4-16:1) + phosphatidylcholine (1-16:0, 2-16:1) <-> cardiolipin (1-16:0, 2-16:1, 3-16:1, 4-16:1) + 1-acylglycerophosphocholine (16:0)  (mitochondrial membrane)
   Genes: TAZ1 [YPR140W]
   Evidence: PMID 22345606

235. MLCL (1-16:0, 2-16:1, 4-16:1):PC (1-16:1, 2-16:1) acyltransferase, mitochondrial membrane, EC 2.3.1.23
   monolysocardiolipin (1-16:0, 2-16:1, 4-16:1) + phosphatidylcholine (1-16:1, 2-16:1) <-> cardiolipin (1-16:0, 2-16:1, 3-16:1, 4-16:1) + 1-acylglycerophosphocholine (16:1)  (mitochondrial membrane)
   Genes: TAZ1 [YPR140W]
   Evidence: PMID 22345606

236. MLCL (1-16:0, 2-16:1, 4-16:1):PC (1-18:0, 2-16:1) acyltransferase, mitochondrial membrane, EC 2.3.1.23
   monolysocardiolipin (1-16:0, 2-16:1, 4-16:1) + phosphatidylcholine (1-18:0, 2-16:1) <-> cardiolipin (1-16:0, 2-16:1, 3-16:1, 4-16:1) + 1-acylglycerophosphocholine (18:0)  (mitochondrial membrane)
   Genes: TAZ1 [YPR140W]
   Evidence: PMID 22345606

237. MLCL (2-18:1, 3-16:1, 4-18:1):PC (1-18:0, 2-18:1) acyltransferase, mitochondrial membrane, EC 2.3.1.23
   monolysocardiolipin (2-18:1, 3-16:1, 4-18:1) + phosphatidylcholine (1-18:0, 2-18:1) <-> 1-acylglycerophosphocholine (18:0) + cardiolipin (1-18:1, 2-18:1, 3-16:1, 4-18:1)  (mitochondrial membrane)
   Genes: TAZ1 [YPR140W]
   Evidence: PMID 22345606

238. MLCL (1-16:0, 2-16:1, 4-16:1):PC (1-18:0, 2-18:1) acyltransferase, mitochondrial membrane, EC 2.3.1.23
   monolysocardiolipin (1-16:0, 2-16:1, 4-16:1) + phosphatidylcholine (1-18:0, 2-18:1) <-> cardiolipin (1-16:0, 2-16:1, 3-18:1, 4-16:1) + 1-acylglycerophosphocholine (18:0)  (mitochondrial membrane)
   Genes: TAZ1 [YPR140W]
   Evidence: PMID 22345606

239. MLCL (1-16:0, 2-16:1, 4-16:1):PC (1-16:0, 2-18:1) acyltransferase, mitochondrial membrane, EC 2.3.1.23
   monolysocardiolipin (1-16:0, 2-16:1, 4-16:1) + phosphatidylcholine (1-16:0, 2-18:1) <-> cardiolipin (1-16:0, 2-16:1, 3-18:1, 4-16:1) + 1-acylglycerophosphocholine (16:0)  (mitochondrial membrane)
   Genes: TAZ1 [YPR140W]
   Evidence: PMID 22345606

240. MLCL (1-16:0, 2-16:1, 4-16:1):PC (1-16:1, 2-18:1) acyltransferase, mitochondrial membrane, EC 2.3.1.23
   monolysocardiolipin (1-16:0, 2-16:1, 4-16:1) + phosphatidylcholine (1-16:1, 2-18:1) <-> cardiolipin (1-16:0, 2-16:1, 3-18:1, 4-16:1) + 1-acylglycerophosphocholine (16:1)  (mitochondrial membrane)
   Genes: TAZ1 [YPR140W]
   Evidence: PMID 22345606

241. MLCL (1-16:0, 2-16:1, 4-16:1):PC (1-18:1, 2-18:1) acyltransferase, mitochondrial membrane, EC 2.3.1.23
   monolysocardiolipin (1-16:0, 2-16:1, 4-16:1) + phosphatidylcholine (1-18:1, 2-18:1) <-> cardiolipin (1-16:0, 2-16:1, 3-18:1, 4-16:1) + 1-acylglycerophosphocholine (18:1)  (mitochondrial membrane)
   Genes: TAZ1 [YPR140W]
   Evidence: PMID 22345606

242. MLCL (1-16:0, 2-16:1, 4-18:1):PC (1-18:1, 2-16:1) acyltransferase, mitochondrial membrane, EC 2.3.1.23
   monolysocardiolipin (1-16:0, 2-16:1, 4-18:1) + phosphatidylcholine (1-18:1, 2-16:1) <-> cardiolipin (1-16:0, 2-16:1, 3-16:1, 4-18:1) + 1-acylglycerophosphocholine (18:1)  (mitochondrial membrane)
   Genes: TAZ1 [YPR140W]
   Evidence: PMID 22345606

243. MLCL (1-16:0, 2-16:1, 4-18:1):PC (1-16:0, 2-16:1) acyltransferase, mitochondrial membrane, EC 2.3.1.23
   monolysocardiolipin (1-16:0, 2-16:1, 4-18:1) + phosphatidylcholine (1-16:0, 2-16:1) <-> cardiolipin (1-16:0, 2-16:1, 3-16:1, 4-18:1) + 1-acylglycerophosphocholine (16:0)  (mitochondrial membrane)
   Genes: TAZ1 [YPR140W]
   Evidence: PMID 22345606

244. MLCL (1-16:0, 2-16:1, 4-18:1):PC (1-16:1, 2-16:1) acyltransferase, mitochondrial membrane, EC 2.3.1.23
   monolysocardiolipin (1-16:0, 2-16:1, 4-18:1) + phosphatidylcholine (1-16:1, 2-16:1) <-> cardiolipin (1-16:0, 2-16:1, 3-16:1, 4-18:1) + 1-acylglycerophosphocholine (16:1)  (mitochondrial membrane)
   Genes: TAZ1 [YPR140W]
   Evidence: PMID 22345606

245. MLCL (1-16:0, 2-16:1, 4-18:1):PC (1-18:0, 2-16:1) acyltransferase, mitochondrial membrane, EC 2.3.1.23
   monolysocardiolipin (1-16:0, 2-16:1, 4-18:1) + phosphatidylcholine (1-18:0, 2-16:1) <-> cardiolipin (1-16:0, 2-16:1, 3-16:1, 4-18:1) + 1-acylglycerophosphocholine (18:0)  (mitochondrial membrane)
   Genes: TAZ1 [YPR140W]
   Evidence: PMID 22345606

246. MLCL (1-16:0, 2-16:1, 4-18:1):PC (1-18:0, 2-18:1) acyltransferase, mitochondrial membrane, EC 2.3.1.23
   monolysocardiolipin (1-16:0, 2-16:1, 4-18:1) + phosphatidylcholine (1-18:0, 2-18:1) <-> 1-acylglycerophosphocholine (18:0) + cardiolipin (1-16:0, 2-16:1, 3-18:1, 4-18:1)  (mitochondrial membrane)
   Genes: TAZ1 [YPR140W]
   Evidence: PMID 22345606

247. MLCL (1-16:1, 2-16:1, 4-18:1):PC (1-18:0, 2-18:1) acyltransferase, mitochondrial membrane, EC 2.3.1.23
   monolysocardiolipin (1-16:1, 2-16:1, 4-18:1) + phosphatidylcholine (1-18:0, 2-18:1) <-> 1-acylglycerophosphocholine (18:0) + cardiolipin (1-16:1, 2-16:1, 3-18:1, 4-18:1)  (mitochondrial membrane)
   Genes: TAZ1 [YPR140W]
   Evidence: PMID 22345606

248. MLCL (1-18:0, 2-16:1, 4-16:1):PC (1-18:0, 2-16:1) acyltransferase, mitochondrial membrane, EC 2.3.1.23
   monolysocardiolipin (1-18:0, 2-16:1, 4-16:1) + phosphatidylcholine (1-18:0, 2-16:1) <-> cardiolipin (1-18:0, 2-16:1, 3-16:1, 4-16:1) + 1-acylglycerophosphocholine (18:0)  (mitochondrial membrane)
   Genes: TAZ1 [YPR140W]
   Evidence: PMID 22345606

249. MLCL (1-18:0, 2-16:1, 4-16:1):PC (1-16:0, 2-16:1) acyltransferase, mitochondrial membrane, EC 2.3.1.23
   monolysocardiolipin (1-18:0, 2-16:1, 4-16:1) + phosphatidylcholine (1-16:0, 2-16:1) <-> cardiolipin (1-18:0, 2-16:1, 3-16:1, 4-16:1) + 1-acylglycerophosphocholine (16:0)  (mitochondrial membrane)
   Genes: TAZ1 [YPR140W]
   Evidence: PMID 22345606

250. MLCL (1-18:0, 2-16:1, 4-16:1):PC (1-16:1, 2-16:1) acyltransferase, mitochondrial membrane, EC 2.3.1.23
   monolysocardiolipin (1-18:0, 2-16:1, 4-16:1) + phosphatidylcholine (1-16:1, 2-16:1) <-> cardiolipin (1-18:0, 2-16:1, 3-16:1, 4-16:1) + 1-acylglycerophosphocholine (16:1)  (mitochondrial membrane)
   Genes: TAZ1 [YPR140W]
   Evidence: PMID 22345606

251. MLCL (1-18:0, 2-16:1, 4-16:1):PC (1-18:1, 2-16:1) acyltransferase, mitochondrial membrane, EC 2.3.1.23
   monolysocardiolipin (1-18:0, 2-16:1, 4-16:1) + phosphatidylcholine (1-18:1, 2-16:1) <-> cardiolipin (1-18:0, 2-16:1, 3-16:1, 4-16:1) + 1-acylglycerophosphocholine (18:1)  (mitochondrial membrane)
   Genes: TAZ1 [YPR140W]
   Evidence: PMID 22345606

252. MLCL (1-16:0, 2-16:1, 4-18:1):PC (1-18:1, 2-18:1) acyltransferase, mitochondrial membrane, EC 2.3.1.23
   monolysocardiolipin (1-16:0, 2-16:1, 4-18:1) + phosphatidylcholine (1-18:1, 2-18:1) <-> 1-acylglycerophosphocholine (18:1) + cardiolipin (1-16:0, 2-16:1, 3-18:1, 4-18:1)  (mitochondrial membrane)
   Genes: TAZ1 [YPR140W]
   Evidence: PMID 22345606

253. MLCL (1-16:1, 2-16:1, 4-18:1):PC (1-18:1, 2-18:1) acyltransferase, mitochondrial membrane, EC 2.3.1.23
   monolysocardiolipin (1-16:1, 2-16:1, 4-18:1) + phosphatidylcholine (1-18:1, 2-18:1) <-> 1-acylglycerophosphocholine (18:1) + cardiolipin (1-16:1, 2-16:1, 3-18:1, 4-18:1)  (mitochondrial membrane)
   Genes: TAZ1 [YPR140W]
   Evidence: PMID 22345606

254. MLCL (1-18:0, 2-16:1, 4-16:1):PC (1-18:1, 2-18:1) acyltransferase, mitochondrial membrane, EC 2.3.1.23
   monolysocardiolipin (1-18:0, 2-16:1, 4-16:1) + phosphatidylcholine (1-18:1, 2-18:1) <-> cardiolipin (1-18:0, 2-16:1, 3-18:1, 4-16:1) + 1-acylglycerophosphocholine (18:1)  (mitochondrial membrane)
   Genes: TAZ1 [YPR140W]
   Evidence: PMID 22345606

255. MLCL (1-18:0, 2-16:1, 4-16:1):PC (1-16:0, 2-18:1) acyltransferase, mitochondrial membrane, EC 2.3.1.23
   monolysocardiolipin (1-18:0, 2-16:1, 4-16:1) + phosphatidylcholine (1-16:0, 2-18:1) <-> cardiolipin (1-18:0, 2-16:1, 3-18:1, 4-16:1) + 1-acylglycerophosphocholine (16:0)  (mitochondrial membrane)
   Genes: TAZ1 [YPR140W]
   Evidence: PMID 22345606

256. MLCL (1-18:0, 2-16:1, 4-16:1):PC (1-16:1, 2-18:1) acyltransferase, mitochondrial membrane, EC 2.3.1.23
   monolysocardiolipin (1-18:0, 2-16:1, 4-16:1) + phosphatidylcholine (1-16:1, 2-18:1) <-> cardiolipin (1-18:0, 2-16:1, 3-18:1, 4-16:1) + 1-acylglycerophosphocholine (16:1)  (mitochondrial membrane)
   Genes: TAZ1 [YPR140W]
   Evidence: PMID 22345606

257. MLCL (1-18:0, 2-16:1, 4-16:1):PC (1-18:0, 2-18:1) acyltransferase, mitochondrial membrane, EC 2.3.1.23
   monolysocardiolipin (1-18:0, 2-16:1, 4-16:1) + phosphatidylcholine (1-18:0, 2-18:1) <-> cardiolipin (1-18:0, 2-16:1, 3-18:1, 4-16:1) + 1-acylglycerophosphocholine (18:0)  (mitochondrial membrane)
   Genes: TAZ1 [YPR140W]
   Evidence: PMID 22345606

258. MLCL (1-18:0, 2-16:1, 4-18:1):PC (1-18:0, 2-16:1) acyltransferase, mitochondrial membrane, EC 2.3.1.23
   monolysocardiolipin (1-18:0, 2-16:1, 4-18:1) + phosphatidylcholine (1-18:0, 2-16:1) <-> cardiolipin (1-18:0, 2-16:1, 3-16:1, 4-18:1) + 1-acylglycerophosphocholine (18:0)  (mitochondrial membrane)
   Genes: TAZ1 [YPR140W]
   Evidence: PMID 22345606

259. MLCL (1-18:0, 2-16:1, 4-18:1):PC (1-16:0, 2-16:1) acyltransferase, mitochondrial membrane, EC 2.3.1.23
   monolysocardiolipin (1-18:0, 2-16:1, 4-18:1) + phosphatidylcholine (1-16:0, 2-16:1) <-> cardiolipin (1-18:0, 2-16:1, 3-16:1, 4-18:1) + 1-acylglycerophosphocholine (16:0)  (mitochondrial membrane)
   Genes: TAZ1 [YPR140W]
   Evidence: PMID 22345606

260. MLCL (1-18:0, 2-16:1, 4-18:1):PC (1-16:1, 2-16:1) acyltransferase, mitochondrial membrane, EC 2.3.1.23
   monolysocardiolipin (1-18:0, 2-16:1, 4-18:1) + phosphatidylcholine (1-16:1, 2-16:1) <-> cardiolipin (1-18:0, 2-16:1, 3-16:1, 4-18:1) + 1-acylglycerophosphocholine (16:1)  (mitochondrial membrane)
   Genes: TAZ1 [YPR140W]
   Evidence: PMID 22345606

261. MLCL (1-18:0, 2-16:1, 4-18:1):PC (1-18:1, 2-16:1) acyltransferase, mitochondrial membrane, EC 2.3.1.23
   monolysocardiolipin (1-18:0, 2-16:1, 4-18:1) + phosphatidylcholine (1-18:1, 2-16:1) <-> cardiolipin (1-18:0, 2-16:1, 3-16:1, 4-18:1) + 1-acylglycerophosphocholine (18:1)  (mitochondrial membrane)
   Genes: TAZ1 [YPR140W]
   Evidence: PMID 22345606

262. MLCL (1-18:0, 2-16:1, 4-18:1):PC (1-18:1, 2-18:1) acyltransferase, mitochondrial membrane, EC 2.3.1.23
   monolysocardiolipin (1-18:0, 2-16:1, 4-18:1) + phosphatidylcholine (1-18:1, 2-18:1) <-> 1-acylglycerophosphocholine (18:1) + cardiolipin (1-18:0, 2-16:1, 3-18:1, 4-18:1)  (mitochondrial membrane)
   Genes: TAZ1 [YPR140W]
   Evidence: PMID 22345606

263. MLCL (1-18:1, 2-16:1, 4-18:1):PC (1-18:1, 2-18:1) acyltransferase, mitochondrial membrane, EC 2.3.1.23
   monolysocardiolipin (1-18:1, 2-16:1, 4-18:1) + phosphatidylcholine (1-18:1, 2-18:1) <-> 1-acylglycerophosphocholine (18:1) + cardiolipin (1-18:1, 2-16:1, 3-18:1, 4-18:1)  (mitochondrial membrane)
   Genes: TAZ1 [YPR140W]
   Evidence: PMID 22345606

264. MLCL (1-16:0, 2-18:1, 4-16:1):PC (1-18:1, 2-16:1) acyltransferase, mitochondrial membrane, EC 2.3.1.23
   monolysocardiolipin (1-16:0, 2-18:1, 4-16:1) + phosphatidylcholine (1-18:1, 2-16:1) <-> cardiolipin (1-16:0, 2-18:1, 3-16:1, 4-16:1) + 1-acylglycerophosphocholine (18:1)  (mitochondrial membrane)
   Genes: TAZ1 [YPR140W]
   Evidence: PMID 22345606

265. MLCL (1-16:0, 2-18:1, 4-16:1):PC (1-16:0, 2-16:1) acyltransferase, mitochondrial membrane, EC 2.3.1.23
   monolysocardiolipin (1-16:0, 2-18:1, 4-16:1) + phosphatidylcholine (1-16:0, 2-16:1) <-> cardiolipin (1-16:0, 2-18:1, 3-16:1, 4-16:1) + 1-acylglycerophosphocholine (16:0)  (mitochondrial membrane)
   Genes: TAZ1 [YPR140W]
   Evidence: PMID 22345606

266. MLCL (1-16:0, 2-18:1, 4-16:1):PC (1-16:1, 2-16:1) acyltransferase, mitochondrial membrane, EC 2.3.1.23
   monolysocardiolipin (1-16:0, 2-18:1, 4-16:1) + phosphatidylcholine (1-16:1, 2-16:1) <-> cardiolipin (1-16:0, 2-18:1, 3-16:1, 4-16:1) + 1-acylglycerophosphocholine (16:1)  (mitochondrial membrane)
   Genes: TAZ1 [YPR140W]
   Evidence: PMID 22345606

267. MLCL (1-16:0, 2-18:1, 4-16:1):PC (1-18:0, 2-16:1) acyltransferase, mitochondrial membrane, EC 2.3.1.23
   monolysocardiolipin (1-16:0, 2-18:1, 4-16:1) + phosphatidylcholine (1-18:0, 2-16:1) <-> cardiolipin (1-16:0, 2-18:1, 3-16:1, 4-16:1) + 1-acylglycerophosphocholine (18:0)  (mitochondrial membrane)
   Genes: TAZ1 [YPR140W]
   Evidence: PMID 22345606

268. MLCL (1-18:0, 2-16:1, 4-18:1):PC (1-18:0, 2-18:1) acyltransferase, mitochondrial membrane, EC 2.3.1.23
   monolysocardiolipin (1-18:0, 2-16:1, 4-18:1) + phosphatidylcholine (1-18:0, 2-18:1) <-> 1-acylglycerophosphocholine (18:0) + cardiolipin (1-18:0, 2-16:1, 3-18:1, 4-18:1)  (mitochondrial membrane)
   Genes: TAZ1 [YPR140W]
   Evidence: PMID 22345606

269. MLCL (1-18:1, 2-16:1, 4-18:1):PC (1-18:0, 2-18:1) acyltransferase, mitochondrial membrane, EC 2.3.1.23
   monolysocardiolipin (1-18:1, 2-16:1, 4-18:1) + phosphatidylcholine (1-18:0, 2-18:1) <-> 1-acylglycerophosphocholine (18:0) + cardiolipin (1-18:1, 2-16:1, 3-18:1, 4-18:1)  (mitochondrial membrane)
   Genes: TAZ1 [YPR140W]
   Evidence: PMID 22345606

270. MLCL (1-16:0, 2-18:1, 4-16:1):PC (1-18:0, 2-18:1) acyltransferase, mitochondrial membrane, EC 2.3.1.23
   monolysocardiolipin (1-16:0, 2-18:1, 4-16:1) + phosphatidylcholine (1-18:0, 2-18:1) <-> cardiolipin (1-16:0, 2-18:1, 3-18:1, 4-16:1) + 1-acylglycerophosphocholine (18:0)  (mitochondrial membrane)
   Genes: TAZ1 [YPR140W]
   Evidence: PMID 22345606

271. MLCL (1-16:0, 2-18:1, 4-16:1):PC (1-16:0, 2-18:1) acyltransferase, mitochondrial membrane, EC 2.3.1.23
   monolysocardiolipin (1-16:0, 2-18:1, 4-16:1) + phosphatidylcholine (1-16:0, 2-18:1) <-> cardiolipin (1-16:0, 2-18:1, 3-18:1, 4-16:1) + 1-acylglycerophosphocholine (16:0)  (mitochondrial membrane)
   Genes: TAZ1 [YPR140W]
   Evidence: PMID 22345606

272. MLCL (1-16:0, 2-18:1, 4-16:1):PC (1-16:1, 2-18:1) acyltransferase, mitochondrial membrane, EC 2.3.1.23
   monolysocardiolipin (1-16:0, 2-18:1, 4-16:1) + phosphatidylcholine (1-16:1, 2-18:1) <-> cardiolipin (1-16:0, 2-18:1, 3-18:1, 4-16:1) + 1-acylglycerophosphocholine (16:1)  (mitochondrial membrane)
   Genes: TAZ1 [YPR140W]
   Evidence: PMID 22345606

273. MLCL (1-16:0, 2-18:1, 4-16:1):PC (1-18:1, 2-18:1) acyltransferase, mitochondrial membrane, EC 2.3.1.23
   monolysocardiolipin (1-16:0, 2-18:1, 4-16:1) + phosphatidylcholine (1-18:1, 2-18:1) <-> cardiolipin (1-16:0, 2-18:1, 3-18:1, 4-16:1) + 1-acylglycerophosphocholine (18:1)  (mitochondrial membrane)
   Genes: TAZ1 [YPR140W]
   Evidence: PMID 22345606

274. MLCL (1-16:0, 2-18:1, 4-18:1):PC (1-18:1, 2-16:1) acyltransferase, mitochondrial membrane, EC 2.3.1.23
   monolysocardiolipin (1-16:0, 2-18:1, 4-18:1) + phosphatidylcholine (1-18:1, 2-16:1) <-> cardiolipin (1-16:0, 2-18:1, 3-16:1, 4-18:1) + 1-acylglycerophosphocholine (18:1)  (mitochondrial membrane)
   Genes: TAZ1 [YPR140W]
   Evidence: PMID 22345606

275. MLCL (1-16:0, 2-18:1, 4-18:1):PC (1-16:0, 2-16:1) acyltransferase, mitochondrial membrane, EC 2.3.1.23
   monolysocardiolipin (1-16:0, 2-18:1, 4-18:1) + phosphatidylcholine (1-16:0, 2-16:1) <-> cardiolipin (1-16:0, 2-18:1, 3-16:1, 4-18:1) + 1-acylglycerophosphocholine (16:0)  (mitochondrial membrane)
   Genes: TAZ1 [YPR140W]
   Evidence: PMID 22345606

276. MLCL (1-16:0, 2-18:1, 4-18:1):PC (1-16:1, 2-16:1) acyltransferase, mitochondrial membrane, EC 2.3.1.23
   monolysocardiolipin (1-16:0, 2-18:1, 4-18:1) + phosphatidylcholine (1-16:1, 2-16:1) <-> cardiolipin (1-16:0, 2-18:1, 3-16:1, 4-18:1) + 1-acylglycerophosphocholine (16:1)  (mitochondrial membrane)
   Genes: TAZ1 [YPR140W]
   Evidence: PMID 22345606

277. MLCL (1-16:0, 2-18:1, 4-18:1):PC (1-18:0, 2-16:1) acyltransferase, mitochondrial membrane, EC 2.3.1.23
   monolysocardiolipin (1-16:0, 2-18:1, 4-18:1) + phosphatidylcholine (1-18:0, 2-16:1) <-> cardiolipin (1-16:0, 2-18:1, 3-16:1, 4-18:1) + 1-acylglycerophosphocholine (18:0)  (mitochondrial membrane)
   Genes: TAZ1 [YPR140W]
   Evidence: PMID 22345606

278. MLCL (1-16:0, 2-18:1, 4-18:1):PC (1-18:0, 2-18:1) acyltransferase, mitochondrial membrane, EC 2.3.1.23
   monolysocardiolipin (1-16:0, 2-18:1, 4-18:1) + phosphatidylcholine (1-18:0, 2-18:1) <-> 1-acylglycerophosphocholine (18:0) + cardiolipin (1-16:0, 2-18:1, 3-18:1, 4-18:1)  (mitochondrial membrane)
   Genes: TAZ1 [YPR140W]
   Evidence: PMID 22345606

279. MLCL (1-16:1, 2-18:1, 4-18:1):PC (1-18:0, 2-18:1) acyltransferase, mitochondrial membrane, EC 2.3.1.23
   monolysocardiolipin (1-16:1, 2-18:1, 4-18:1) + phosphatidylcholine (1-18:0, 2-18:1) <-> 1-acylglycerophosphocholine (18:0) + cardiolipin (1-16:1, 2-18:1, 3-18:1, 4-18:1)  (mitochondrial membrane)
   Genes: TAZ1 [YPR140W]
   Evidence: PMID 22345606

280. lysoPC acyltransferase (1-18:0, 2-16:1), mitochondrial membrane
   1-acylglycerophosphocholine (18:0) + palmitoleoyl-CoA(4-) -> phosphatidylcholine (1-18:0, 2-16:1) + CoA  (mitochondrial membrane)

281. lysoPC acyltransferase (1-18:0, 2-18:1), mitochondrial membrane
   1-acylglycerophosphocholine (18:0) + oleoyl-CoA -> phosphatidylcholine (1-18:0, 2-18:1) + CoA  (mitochondrial membrane)

282. MLCL (1-16:1, 2-18:1, 4-18:1):PC (1-16:0, 2-18:1) acyltransferase, mitochondrial membrane, EC 2.3.1.23
   monolysocardiolipin (1-16:1, 2-18:1, 4-18:1) + phosphatidylcholine (1-16:0, 2-18:1) <-> 1-acylglycerophosphocholine (16:0) + cardiolipin (1-16:1, 2-18:1, 3-18:1, 4-18:1)  (mitochondrial membrane)
   Genes: TAZ1 [YPR140W]
   Evidence: PMID 22345606

283. MLCL (2-18:1, 3-16:0, 4-16:1):PC (1-16:0, 2-18:1) acyltransferase, mitochondrial membrane, EC 2.3.1.23
   monolysocardiolipin (2-18:1, 3-16:0, 4-16:1) + phosphatidylcholine (1-16:0, 2-18:1) <-> 1-acylglycerophosphocholine (16:0) + cardiolipin (1-18:1, 2-18:1, 3-16:0, 4-16:1)  (mitochondrial membrane)
   Genes: TAZ1 [YPR140W]
   Evidence: PMID 22345606

284. MLCL (2-18:1, 3-16:1, 4-16:1):PC (1-16:0, 2-18:1) acyltransferase, mitochondrial membrane, EC 2.3.1.23
   monolysocardiolipin (2-18:1, 3-16:1, 4-16:1) + phosphatidylcholine (1-16:0, 2-18:1) <-> 1-acylglycerophosphocholine (16:0) + cardiolipin (1-18:1, 2-18:1, 3-16:1, 4-16:1)  (mitochondrial membrane)
   Genes: TAZ1 [YPR140W]
   Evidence: PMID 22345606

285. MLCL (2-18:1, 3-18:0, 4-16:1):PC (1-16:0, 2-18:1) acyltransferase, mitochondrial membrane, EC 2.3.1.23
   monolysocardiolipin (2-18:1, 3-18:0, 4-16:1) + phosphatidylcholine (1-16:0, 2-18:1) <-> 1-acylglycerophosphocholine (16:0) + cardiolipin (1-18:1, 2-18:1, 3-18:0, 4-16:1)  (mitochondrial membrane)
   Genes: TAZ1 [YPR140W]
   Evidence: PMID 22345606

286. MLCL (2-18:1, 3-18:1, 4-16:1):PC (1-16:0, 2-18:1) acyltransferase, mitochondrial membrane, EC 2.3.1.23
   monolysocardiolipin (2-18:1, 3-18:1, 4-16:1) + phosphatidylcholine (1-16:0, 2-18:1) <-> 1-acylglycerophosphocholine (16:0) + cardiolipin (1-18:1, 2-18:1, 3-18:1, 4-16:1)  (mitochondrial membrane)
   Genes: TAZ1 [YPR140W]
   Evidence: PMID 22345606

287. MLCL (2-18:1, 3-16:0, 4-18:1):PC (1-16:0, 2-18:1) acyltransferase, mitochondrial membrane, EC 2.3.1.23
   monolysocardiolipin (2-18:1, 3-16:0, 4-18:1) + phosphatidylcholine (1-16:0, 2-18:1) <-> 1-acylglycerophosphocholine (16:0) + cardiolipin (1-18:1, 2-18:1, 3-16:0, 4-18:1)  (mitochondrial membrane)
   Genes: TAZ1 [YPR140W]
   Evidence: PMID 22345606

288. MLCL (2-18:1, 3-16:1, 4-18:1):PC (1-16:0, 2-18:1) acyltransferase, mitochondrial membrane, EC 2.3.1.23
   monolysocardiolipin (2-18:1, 3-16:1, 4-18:1) + phosphatidylcholine (1-16:0, 2-18:1) <-> 1-acylglycerophosphocholine (16:0) + cardiolipin (1-18:1, 2-18:1, 3-16:1, 4-18:1)  (mitochondrial membrane)
   Genes: TAZ1 [YPR140W]
   Evidence: PMID 22345606

289. MLCL (1-16:0, 2-16:1, 4-18:1):PC (1-16:0, 2-18:1) acyltransferase, mitochondrial membrane, EC 2.3.1.23
   monolysocardiolipin (1-16:0, 2-16:1, 4-18:1) + phosphatidylcholine (1-16:0, 2-18:1) <-> 1-acylglycerophosphocholine (16:0) + cardiolipin (1-16:0, 2-16:1, 3-18:1, 4-18:1)  (mitochondrial membrane)
   Genes: TAZ1 [YPR140W]
   Evidence: PMID 22345606

290. MLCL (1-16:1, 2-16:1, 4-18:1):PC (1-16:0, 2-18:1) acyltransferase, mitochondrial membrane, EC 2.3.1.23
   monolysocardiolipin (1-16:1, 2-16:1, 4-18:1) + phosphatidylcholine (1-16:0, 2-18:1) <-> 1-acylglycerophosphocholine (16:0) + cardiolipin (1-16:1, 2-16:1, 3-18:1, 4-18:1)  (mitochondrial membrane)
   Genes: TAZ1 [YPR140W]
   Evidence: PMID 22345606

291. MLCL (1-18:0, 2-16:1, 4-18:1):PC (1-16:0, 2-18:1) acyltransferase, mitochondrial membrane, EC 2.3.1.23
   monolysocardiolipin (1-18:0, 2-16:1, 4-18:1) + phosphatidylcholine (1-16:0, 2-18:1) <-> 1-acylglycerophosphocholine (16:0) + cardiolipin (1-18:0, 2-16:1, 3-18:1, 4-18:1)  (mitochondrial membrane)
   Genes: TAZ1 [YPR140W]
   Evidence: PMID 22345606

292. MLCL (1-18:1, 2-16:1, 4-18:1):PC (1-16:0, 2-18:1) acyltransferase, mitochondrial membrane, EC 2.3.1.23
   monolysocardiolipin (1-18:1, 2-16:1, 4-18:1) + phosphatidylcholine (1-16:0, 2-18:1) <-> 1-acylglycerophosphocholine (16:0) + cardiolipin (1-18:1, 2-16:1, 3-18:1, 4-18:1)  (mitochondrial membrane)
   Genes: TAZ1 [YPR140W]
   Evidence: PMID 22345606

293. MLCL (1-16:0, 2-18:1, 4-18:1):PC (1-16:0, 2-18:1) acyltransferase, mitochondrial membrane, EC 2.3.1.23
   monolysocardiolipin (1-16:0, 2-18:1, 4-18:1) + phosphatidylcholine (1-16:0, 2-18:1) <-> 1-acylglycerophosphocholine (16:0) + cardiolipin (1-16:0, 2-18:1, 3-18:1, 4-18:1)  (mitochondrial membrane)
   Genes: TAZ1 [YPR140W]
   Evidence: PMID 22345606

294. lysoPC acyltransferase (1-16:0, 2-16:1), mitochondrial membrane
   1-acylglycerophosphocholine (16:0) + palmitoleoyl-CoA(4-) -> phosphatidylcholine (1-16:0, 2-16:1) + CoA  (mitochondrial membrane)

295. lysoPC acyltransferase (1-16:0, 2-18:1), mitochondrial membrane
   1-acylglycerophosphocholine (16:0) + oleoyl-CoA -> phosphatidylcholine (1-16:0, 2-18:1) + CoA  (mitochondrial membrane)

296. MLCL (1-16:0, 2-18:1, 4-18:1):PC (1-16:1, 2-18:1) acyltransferase, mitochondrial membrane, EC 2.3.1.23
   monolysocardiolipin (1-16:0, 2-18:1, 4-18:1) + phosphatidylcholine (1-16:1, 2-18:1) <-> 1-acylglycerophosphocholine (16:1) + cardiolipin (1-16:0, 2-18:1, 3-18:1, 4-18:1)  (mitochondrial membrane)
   Genes: TAZ1 [YPR140W]
   Evidence: PMID 22345606

297. MLCL (2-18:1, 3-16:0, 4-16:1):PC (1-16:1, 2-18:1) acyltransferase, mitochondrial membrane, EC 2.3.1.23
   monolysocardiolipin (2-18:1, 3-16:0, 4-16:1) + phosphatidylcholine (1-16:1, 2-18:1) <-> 1-acylglycerophosphocholine (16:1) + cardiolipin (1-18:1, 2-18:1, 3-16:0, 4-16:1)  (mitochondrial membrane)
   Genes: TAZ1 [YPR140W]
   Evidence: PMID 22345606

298. MLCL (2-18:1, 3-16:1, 4-16:1):PC (1-16:1, 2-18:1) acyltransferase, mitochondrial membrane, EC 2.3.1.23
   monolysocardiolipin (2-18:1, 3-16:1, 4-16:1) + phosphatidylcholine (1-16:1, 2-18:1) <-> 1-acylglycerophosphocholine (16:1) + cardiolipin (1-18:1, 2-18:1, 3-16:1, 4-16:1)  (mitochondrial membrane)
   Genes: TAZ1 [YPR140W]
   Evidence: PMID 22345606

299. MLCL (2-18:1, 3-18:0, 4-16:1):PC (1-16:1, 2-18:1) acyltransferase, mitochondrial membrane, EC 2.3.1.23
   monolysocardiolipin (2-18:1, 3-18:0, 4-16:1) + phosphatidylcholine (1-16:1, 2-18:1) <-> 1-acylglycerophosphocholine (16:1) + cardiolipin (1-18:1, 2-18:1, 3-18:0, 4-16:1)  (mitochondrial membrane)
   Genes: TAZ1 [YPR140W]
   Evidence: PMID 22345606

300. MLCL (2-18:1, 3-18:1, 4-16:1):PC (1-16:1, 2-18:1) acyltransferase, mitochondrial membrane, EC 2.3.1.23
   monolysocardiolipin (2-18:1, 3-18:1, 4-16:1) + phosphatidylcholine (1-16:1, 2-18:1) <-> 1-acylglycerophosphocholine (16:1) + cardiolipin (1-18:1, 2-18:1, 3-18:1, 4-16:1)  (mitochondrial membrane)
   Genes: TAZ1 [YPR140W]
   Evidence: PMID 22345606

301. MLCL (2-18:1, 3-16:0, 4-18:1):PC (1-16:1, 2-18:1) acyltransferase, mitochondrial membrane, EC 2.3.1.23
   monolysocardiolipin (2-18:1, 3-16:0, 4-18:1) + phosphatidylcholine (1-16:1, 2-18:1) <-> 1-acylglycerophosphocholine (16:1) + cardiolipin (1-18:1, 2-18:1, 3-16:0, 4-18:1)  (mitochondrial membrane)
   Genes: TAZ1 [YPR140W]
   Evidence: PMID 22345606

302. MLCL (2-18:1, 3-16:1, 4-18:1):PC (1-16:1, 2-18:1) acyltransferase, mitochondrial membrane, EC 2.3.1.23
   monolysocardiolipin (2-18:1, 3-16:1, 4-18:1) + phosphatidylcholine (1-16:1, 2-18:1) <-> 1-acylglycerophosphocholine (16:1) + cardiolipin (1-18:1, 2-18:1, 3-16:1, 4-18:1)  (mitochondrial membrane)
   Genes: TAZ1 [YPR140W]
   Evidence: PMID 22345606

303. MLCL (1-16:0, 2-16:1, 4-18:1):PC (1-16:1, 2-18:1) acyltransferase, mitochondrial membrane, EC 2.3.1.23
   monolysocardiolipin (1-16:0, 2-16:1, 4-18:1) + phosphatidylcholine (1-16:1, 2-18:1) <-> 1-acylglycerophosphocholine (16:1) + cardiolipin (1-16:0, 2-16:1, 3-18:1, 4-18:1)  (mitochondrial membrane)
   Genes: TAZ1 [YPR140W]
   Evidence: PMID 22345606

304. MLCL (1-16:1, 2-16:1, 4-18:1):PC (1-16:1, 2-18:1) acyltransferase, mitochondrial membrane, EC 2.3.1.23
   monolysocardiolipin (1-16:1, 2-16:1, 4-18:1) + phosphatidylcholine (1-16:1, 2-18:1) <-> 1-acylglycerophosphocholine (16:1) + cardiolipin (1-16:1, 2-16:1, 3-18:1, 4-18:1)  (mitochondrial membrane)
   Genes: TAZ1 [YPR140W]
   Evidence: PMID 22345606

305. MLCL (1-18:0, 2-16:1, 4-18:1):PC (1-16:1, 2-18:1) acyltransferase, mitochondrial membrane, EC 2.3.1.23
   monolysocardiolipin (1-18:0, 2-16:1, 4-18:1) + phosphatidylcholine (1-16:1, 2-18:1) <-> 1-acylglycerophosphocholine (16:1) + cardiolipin (1-18:0, 2-16:1, 3-18:1, 4-18:1)  (mitochondrial membrane)
   Genes: TAZ1 [YPR140W]
   Evidence: PMID 22345606

306. MLCL (1-18:1, 2-16:1, 4-18:1):PC (1-16:1, 2-18:1) acyltransferase, mitochondrial membrane, EC 2.3.1.23
   monolysocardiolipin (1-18:1, 2-16:1, 4-18:1) + phosphatidylcholine (1-16:1, 2-18:1) <-> 1-acylglycerophosphocholine (16:1) + cardiolipin (1-18:1, 2-16:1, 3-18:1, 4-18:1)  (mitochondrial membrane)
   Genes: TAZ1 [YPR140W]
   Evidence: PMID 22345606

307. MLCL (1-16:1, 2-18:1, 4-18:1):PC (1-16:1, 2-18:1) acyltransferase, mitochondrial membrane, EC 2.3.1.23
   monolysocardiolipin (1-16:1, 2-18:1, 4-18:1) + phosphatidylcholine (1-16:1, 2-18:1) <-> 1-acylglycerophosphocholine (16:1) + cardiolipin (1-16:1, 2-18:1, 3-18:1, 4-18:1)  (mitochondrial membrane)
   Genes: TAZ1 [YPR140W]
   Evidence: PMID 22345606

308. lysoPC acyltransferase (1-16:1, 2-16:1), mitochondrial membrane
   1-acylglycerophosphocholine (16:1) + palmitoleoyl-CoA(4-) -> phosphatidylcholine (1-16:1, 2-16:1) + CoA  (mitochondrial membrane)

309. lysoPC acyltransferase (1-16:1, 2-18:1), mitochondrial membrane
   1-acylglycerophosphocholine (16:1) + oleoyl-CoA -> phosphatidylcholine (1-16:1, 2-18:1) + CoA  (mitochondrial membrane)

310. MLCL (1-16:1, 2-18:1, 4-18:1):PC (1-18:1, 2-18:1) acyltransferase, mitochondrial membrane, EC 2.3.1.23
   monolysocardiolipin (1-16:1, 2-18:1, 4-18:1) + phosphatidylcholine (1-18:1, 2-18:1) <-> 1-acylglycerophosphocholine (18:1) + cardiolipin (1-16:1, 2-18:1, 3-18:1, 4-18:1)  (mitochondrial membrane)
   Genes: TAZ1 [YPR140W]
   Evidence: PMID 22345606

311. MLCL (1-16:0, 2-18:1, 4-18:1):PC (1-18:1, 2-18:1) acyltransferase, mitochondrial membrane, EC 2.3.1.23
   monolysocardiolipin (1-16:0, 2-18:1, 4-18:1) + phosphatidylcholine (1-18:1, 2-18:1) <-> 1-acylglycerophosphocholine (18:1) + cardiolipin (1-16:0, 2-18:1, 3-18:1, 4-18:1)  (mitochondrial membrane)
   Genes: TAZ1 [YPR140W]
   Evidence: PMID 22345606

312. lysoPC acyltransferase (1-18:1, 2-16:1), mitochondrial membrane
   1-acylglycerophosphocholine (18:1) + palmitoleoyl-CoA(4-) -> phosphatidylcholine (1-18:1, 2-16:1) + CoA  (mitochondrial membrane)

313. lysoPC acyltransferase (1-18:1, 2-18:1), mitochondrial membrane
   1-acylglycerophosphocholine (18:1) + oleoyl-CoA -> phosphatidylcholine (1-18:1, 2-18:1) + CoA  (mitochondrial membrane)